Cardiolipin Biosynthesis CL(18:0/22:6(4Z,7Z,10Z,13Z,16Z,19Z)/20:4(5Z,8Z,11Z,14Z)/22:6(4Z,7Z,10Z,13Z,16Z,19Z)) (SMP0069854, PW070868)

Organism: Mus musculus
Category: Metabolite Pathway / Metabolic
Propagated by homology from SMP0028397

Description
Cardiolipin (CL) is an important component of the inner mitochondrial membrane where it constitutes about 20% of the total lipid composition. It is essential for the optimal function of numerous enzymes that are involved in mitochondrial energy metabolism (Wikipedia). Cardiolipin biosynthesis occurs mainly in the mitochondria, but there also exists an alternative synthesis route for CDP-diacylglycerol that takes place in the endoplasmic reticulum. This second route may supplement this pathway. All membrane-localized enzymes are coloured dark green in the image. First, dihydroxyacetone phosphate (or glycerone phosphate) from glycolysis is used by the cytosolic enzyme glycerol-3-phosphate dehydrogenase [NAD(+)] to synthesize sn-glycerol 3-phosphate. Second, the mitochondrial outer membrane enzyme glycerol-3-phosphate acyltransferase esterifies an acyl-group to the sn-1 position of sn-glycerol 3-phosphate to form 1-acyl-sn-glycerol 3-phosphate (lysophosphatidic acid or LPA). Third, the enzyme 1-acyl-sn-glycerol-3-phosphate acyltransferase converts LPA into phosphatidic acid (PA or 1,2-diacyl-sn-glycerol 3-phosphate) by esterifying an acyl-group to the sn-2 position of the glycerol backbone. PA is then transferred to the inner mitochondrial membrane to continue cardiolipin synthesis. Fourth, magnesium-dependent phosphatidate cytidylyltransferase catalyzes the conversion of PA into CDP-diacylglycerol. Fifth, CDP-diacylglycerol--glycerol-3-phosphate 3-phosphatidyltransferase synthesizes phosphatidylglycerophosphate (PGP). Sixth, phosphatidylglycerophosphatase and protein-tyrosine phosphatase dephosphorylates PGP to form phosphatidylglycerol (PG). Last, cardiolipin synthase catalyzes the synthesis of cardiolipin by transferring a phosphatidyl group from a second CDP-diacylglycerol to PG. It requires a divalent metal cation cofactor.

Proteins
Glycerol-3-phosphate acyltransferase 1, mitochondrial (Gpam, Q61586); Phosphatidylglycerophosphatase and protein-tyrosine phosphatase 1 (Ptpmt1, Q66GT5); CDP-diacylglycerol--glycerol-3-phosphate 3-phosphatidyltransferase, mitochondrial (Pgs1, Q8BHF7); Phosphatidate cytidylyltransferase 2 (Cds2, Q99L43); 1-acyl-sn-glycerol-3-phosphate acyltransferase epsilon (Agpat5, Q9D1E8); Cardiolipin synthase (CMP-forming) (Crls1, Q80ZM8); Glycerol-3-phosphate dehydrogenase [NAD(+)], cytoplasmic (Gpd1, P13707)

Metabolites
CDP-DG(18:0/22:6(4Z,7Z,10Z,13Z,16Z,19Z)); CDP-DG(20:4(5Z,8Z,11Z,14Z)/22:6(4Z,7Z,10Z,13Z,16Z,19Z)); CL(18:0/22:6(4Z,7Z,10Z,13Z,16Z,19Z)/20:4(5Z,8Z,11Z,14Z)/22:6(4Z,7Z,10Z,13Z,16Z,19Z)); Coenzyme A; Cytidine monophosphate; Cytidine triphosphate; Dihydroxyacetone phosphate; Docosahexaenoyl-CoA; Glycerol 3-phosphate; Hydrogen Ion; LPA(18:0/0:0); NAD; NADH; PA(18:0/22:6(4Z,7Z,10Z,13Z,16Z,19Z)); PG(18:0/22:6(4Z,7Z,10Z,13Z,16Z,19Z)); PGP(18:0/22:6(4Z,7Z,10Z,13Z,16Z,19Z)); Phosphate; Pyrophosphate; Stearoyl-CoA; Water

Steps
1. NADH + Dihydroxyacetone phosphate + Hydrogen Ion => NAD + Glycerol 3-phosphate; catalysed by Glycerol-3-phosphate dehydrogenase [NAD(+)], cytoplasmic (Gpd1)
2. Stearoyl-CoA + Glycerol 3-phosphate => Coenzyme A + LPA(18:0/0:0); catalysed by Glycerol-3-phosphate acyltransferase 1, mitochondrial (Gpam)
3. Docosahexaenoyl-CoA + LPA(18:0/0:0) => Coenzyme A + PA(18:0/22:6(4Z,7Z,10Z,13Z,16Z,19Z)); catalysed by 1-acyl-sn-glycerol-3-phosphate acyltransferase epsilon (Agpat5)
4. Transport: PA(18:0/22:6(4Z,7Z,10Z,13Z,16Z,19Z)) [Mitochondrial Outer Membrane] => PA(18:0/22:6(4Z,7Z,10Z,13Z,16Z,19Z)) [Mitochondrial Inner Membrane]
5. Cytidine triphosphate + PA(18:0/22:6(4Z,7Z,10Z,13Z,16Z,19Z)) => CDP-DG(18:0/22:6(4Z,7Z,10Z,13Z,16Z,19Z)) + Pyrophosphate; catalysed by Phosphatidate cytidylyltransferase 2 (Cds2); EC 2.7.7.41
6. CDP-DG(18:0/22:6(4Z,7Z,10Z,13Z,16Z,19Z)) + Glycerol 3-phosphate => Cytidine monophosphate + PGP(18:0/22:6(4Z,7Z,10Z,13Z,16Z,19Z)); catalysed by CDP-diacylglycerol--glycerol-3-phosphate 3-phosphatidyltransferase, mitochondrial (Pgs1); EC 2.7.8.5
7. Water + PGP(18:0/22:6(4Z,7Z,10Z,13Z,16Z,19Z)) => PG(18:0/22:6(4Z,7Z,10Z,13Z,16Z,19Z)) + Phosphate; catalysed by Phosphatidylglycerophosphatase and protein-tyrosine phosphatase 1 (Ptpmt1)
8. CDP-DG(20:4(5Z,8Z,11Z,14Z)/22:6(4Z,7Z,10Z,13Z,16Z,19Z)) + PG(18:0/22:6(4Z,7Z,10Z,13Z,16Z,19Z)) => Cytidine monophosphate + CL(18:0/22:6(4Z,7Z,10Z,13Z,16Z,19Z)/20:4(5Z,8Z,11Z,14Z)/22:6(4Z,7Z,10Z,13Z,16Z,19Z)); catalysed by Cardiolipin synthase (CMP-forming) (Crls1)

Linked pathways
Glycolysis via Dihydroxyacetone phosphate

References
PMID 22409430